AGORA2 Bacillus cereus FRI 35: Arginine and proline metabolism
Organism: Bacillus cereus FRI 35
50 reactions and 92 genes.

reaction | equation | compartment | EC | gene rule | PMID
5-deoxyadenosine nuclosidase | 5-Deoxyadenosine + H2O => 5-deoxyribose + Adenine | cytosol | - | - | -
acetylornithine transaminase | N(2)-acetyl-L-ornithine + 2-Oxoglutarate <=> 2-acetamido-5-oxopentanoate + L-glutamate | cytosol | 2.6.1.11 | 1217984.3.2932_7.peg | -
glutamate 5-kinase | ATP + L-glutamate => ADP + L-Glutamate 5-phosphate | cytosol | 2.7.2.11 | 1217984.3.4000.peg or 1217984.3.4001.peg | -
Glutamate-5-semialdehyde dehydrogenase, reversible | L-Glutamate 5-phosphate + H+ + NADPH <=> L-Glutamate 5-semialdehyde + NADP+ + phosphate | cytosol | 1.2.1.41 | 1217984.3.4002.peg | -
ornithine transacetylase | N(2)-acetyl-L-ornithine + L-glutamate <=> N-acetyl-L-glutamate(2-) + Ornithine | cytosol | 2.3.1.35 | 1217984.3.4693_17.peg | -
acetylglutamate kinase | N-acetyl-L-glutamate(2-) + ATP => N-acetyl-L-gamma-glutamyl phosphate(3-) + ADP | cytosol | 2.7.2.8 | 1217984.3.2933_19_1.peg | -
L-Arginine:glycine amidinotransferase | 4-Aminobutanoate + L-arginine <=> 4-Guanidinobutanoate + Ornithine | cytosol | - | BCK_RS04900 or BCK_RS18915 or WP_000667670.1 | -
4-Guanidinobutanoate amidinohydrolase | 4-Guanidinobutanoate + H2O <=> 4-Aminobutanoate + Urea | cytosol | - | BCK_RS13355 | -
urease | H2O + 2 H+ + Urea => CO2 + 2 Ammonium | cytosol | 3.5.1.5 | (BCK_RS17725 and BCK_RS17720 and BCK_RS17715) or ((BCK_RS17745 or WP_000841917.1) and (BCK_RS17735 or WP_000903409.1) and (BCK_RS17730 or WP_000582801.1) and (BCK_RS17740 or WP_000594924.1)) | -
ornithine cyclodeaminase | Ornithine => Ammonium + L-proline | cytosol | 4.3.1.12 | 1217984.3.748.peg | -
L-ProlineNADP+ 5-oxidoreductase | NADP+ + L-proline <=> 1-Pyrroline-5-carboxylate + 2 H+ + NADPH | cytosol | 1.5.1.2 | (BCK_RS07270 or BCK_RS15175 or WP_000027269.1 or WP_000956269.1 or WP_000360708.1 or BCK_RS20555) or BCK_RS14170 | -
L-Proline,2-oxoglutarate:oxygen oxidoreductase (4-hydroxylating) | 2-Oxoglutarate + O2 + L-proline => trans-4-hydroxy-L-proline + CO2 + Succinate | cytosol | 1.14.11.2 | BCK_RS14635 | -
trans-4-Hydroxy-L-proline 2-epimerase | trans-4-hydroxy-L-proline <=> cis-4-Hydroxy-D-proline | cytosol | 5.1.1.8 | BCK_RS21305 | -
cis-4-Hydroxy-D-proline:oxygen oxidoreductase (deaminating) | cis-4-Hydroxy-D-proline + O2 => 1-Pyrroline-4-hydroxy-2-carboxylate + Hydrogen peroxide + H+ | cytosol | 1.4.3.3 | BCK_RS21300 | -
1-Pyrroline-4-hydroxy-2-carboxylate aminohydrolase (decyclizing) | 1-Pyrroline-4-hydroxy-2-carboxylate + H2O + H+ <=> 2,5-Dioxopentanoate + Ammonium | cytosol | 3.5.4.22 | (BCK_RS21315 or BCK_RS26790) or BCK_RS15305 | -
Proline dehydrogenase (trans-4-Hydroxy-L-proline) | trans-4-hydroxy-L-proline + FAD <=> L-1-Pyrroline-3-hydroxy-5-carboxylate + FADH2 + H+ | cytosol | 1.5.99.8 | BCK_RS10720 or BCK_RS09570 | -
L-ProlineNAD+ 5-Oxidoreductase | NAD+ + L-proline => 1-Pyrroline-5-carboxylate + 2 H+ + NADH | cytosol | 1.5.1.2, 1.5.99.8 | BCK_RS07270 or BCK_RS20555 or BCK_RS15175 or WP_000027269.1 or WP_000360708.1 or WP_000956269.1 | -
Proline Dehydrogenase | FAD + L-proline => 1-Pyrroline-5-carboxylate + FADH2 + H+ | cytosol | 1.5.-.-, 1.5.99.8 | BCK_RS10720 | -
proline racemase | L-proline <=> D-proline | cytosol | 5.1.1.4 | (WP_000868752.1 or WP_001025538.1) or BCK_RS21305 | -
ornithine transaminase | 2-Oxoglutarate + Ornithine => L-Glutamate 5-semialdehyde + L-glutamate | cytosol | 2.6.1.13 | BCK_RS02620 or WP_000616655.1 | -
Adenosylmethionine Decarboxylase | S-Adenosyl-L-methionine + H+ => S-Adenosylmethioninamine + CO2 | cytosol | 4.1.1.50 | BCK_RS12960 | -
allophanate hydrolase | Allophanate + H2O + 3 H+ => 2 CO2 + 2 Ammonium | cytosol | 3.5.1.54 | BCK_RS20080 and BCK_RS20075 | -
amidase | 4-Guanidinobutanamide + H2O => 4-Guanidinobutanoate + Ammonium | cytosol | 3.5.1.4 | BCK_RS15700 | -
amidase | H2O + 2-Phenylacetamide => Ammonium + phenylacetate | cytosol | 3.5.1.4 | BCK_RS15700 | -
amidase | Acetamide + H2O => Acetate + Ammonium | cytosol | 3.5.1.4 | BCK_RS15700 | -
amidase | Acrylamide + H2O => acrylate + Ammonium | cytosol | 3.5.1.4 | BCK_RS15700 | -
Arginine deiminase | L-arginine + H2O => L-citrulline + Ammonium | cytosol | 3.5.3.6 | (WP_000682328.1 or BCK_RS06230) or (WP_000682328.1 or BCK_RS06230) | -
arginine decarboxylase | L-arginine + H+ => agmatinium(2+) + CO2 | cytosol | 4.1.1.19 | WP_001075280.1 or WP_000084887.1 or BCK_RS16100 | -
Agmantine deiminase | agmatinium(2+) + H2O => N-Carbamoylputrescine + Ammonium | cytosol | 3.5.3.12 | WP_000709176.1 | -
agmatinase | agmatinium(2+) + H2O => Putrescine + Urea | cytosol | 3.5.3.11 | BCK_RS09045 or WP_001209831.1 | -
Spermidine:putrescine 4-aminobutyltransferase | Putrescine + Spermidine <=> trimethylenediaminium + Homospermidine | cytosol | - | (WP_014893512.1 or BCK_RS14535) or WP_000504752.1 | -
Putrescine:putrescine 4-aminobutyltransferase (ammonia-forming) | 2 Putrescine <=> Homospermidine + Ammonium | cytosol | - | BCK_RS14535 or WP_014893512.1 | -
Carbamate kinase | ATP + CO2 + Ammonium <=> ADP + Carbamoyl phosphate + 2 H+ | cytosol | 2.7.2.2 | BCK_RS06215 or WP_000252338.1 | -
N-acetylornithine carbamoyltransferase | N(2)-acetyl-L-ornithine + Carbamoyl phosphate => N-Acetyl-L-citrulline + phosphate | cytosol | 2.1.3.9 | WP_000194421.1 or BCK_RS17465 or BCK_RS18905 or WP_000019767.1 | -
Creatinine iminohydrolase | creatinine + H2O + H+ <=> N-Methylhydantoin + Ammonium | cytosol | - | BCK_RS15295 | -
L-Erythro-4-Hydroxyglutamate:2-Oxoglutarate Aminotransferase | 2-Oxoglutarate + erythro-4-hydroxy-L-glutamate(1-) => 4-hydroxy-2-oxoglutarate(2-) + L-glutamate | cytosol | 2.6.1.1 | BCK_RS26780 or BCK_RS25235 or BCK_RS17130 or WP_000761549.1 or BCK_RS00630 or BCK_RS20210 | -
gamma-glutamyl-gamma aminobutyric acid dehydrogenase | gamma-glutamyl-gamma-butyraldehyde + H2O + NADP+ <=> gamma-glutamyl-gamma aminobutyric acid + 2 H+ + NADPH | cytosol | 1.2.1.- | WP_000591701.1 or BCK_RS16915 or WP_000414848.1 or BCK_RS23375 | -
gamma-glutamyl-gamma-aminobutyric acid hydrolase | gamma-glutamyl-gamma aminobutyric acid + H2O => 4-Aminobutanoate + L-glutamate | cytosol | 3.5.1.94 | WP_041184490.1 | -
Gamma-glutamyl-gamma aminobutyric acid dehydrogenase, NAD | gamma-glutamyl-gamma-butyraldehyde + H2O + NAD+ <=> gamma-glutamyl-gamma aminobutyric acid + 2 H+ + NADH | cytosol | 1.2.1.- | WP_000414848.1 or BCK_RS23375 or WP_000591701.1 or BCK_RS16915 | -
Glutathionylspermidine synthetase | ATP + Reduced glutathione + Spermidine => ADP + Glutathionylspermidine + H+ + phosphate | cytosol | 6.3.1.8 | WP_000886562.1 or WP_000287877.1 | -
S-Adenosyl-L-methionine:[myelin-basic-protein]-arginine N-omega methyltransferase | S-Adenosyl-L-methionine + [Myeline basic protein] L-arginine <=> S-Adenosyl-L-homocysteine + H+ + [Myeline basic protein] N(omega)-methyl-L-arginine | cytosol | - | WP_000649695.1 | -
methylthioadenosine nucleosidase | 5-Methylthioadenosine + H2O => 5-Methylthio-D-ribose + Adenine | cytosol | 3.2.2.16 | (BCK_RS21145 or BCK_RS13960 or BCK_RS22615) and (WP_000820798.1 or BCK_RS13960 or BCK_RS22615 or BCK_RS21145 or WP_000859269.1) | -
5-methylthioribose kinase | 5-Methylthio-D-ribose + ATP => 5-Methylthio-5-deoxy-D-ribose 1-phosphate + ADP + H+ | cytosol | 2.7.1.100 | BCK_RS15705 or WP_000542619.1 | -
5-Methylthioribose-1-Phosphate Isomerase | 5-Methylthio-5-deoxy-D-ribose 1-phosphate <=> 5-Methylthio-5-deoxy-D-ribulose 1-phosphate | cytosol | 5.3.1.23 | BCK_RS06365 or BCK_RS15710 | -
5-Methylthio-5-Deoxy-D-Ribulose 1-Phosphate Dehydratase | 5-Methylthio-5-deoxy-D-ribulose 1-phosphate => 2,3-diketo-5-methylthio-1-phosphopentane + H2O | cytosol | 4.2.1.109 | WP_000811332.1 or BCK_RS15680 | -
Nitric Oxide Synthase (Intermediate Forming) | L-arginine + H+ + NADPH + O2 => H2O + NADP+ + N-(omega)-Hydroxyarginine | cytosol | 1.14.13.39 | BCK_RS08680 or WP_000047607.1 | -
N-(omega)-Hydroxyarginine,NADPH:oxygen oxidoreductase (nitric-oxide-forming) | NADPH + 2 N-(omega)-Hydroxyarginine + 2 O2 => 2 L-citrulline + 2 H2O + H+ + NADP+ + 2 Nitric oxide | cytosol | 1.14.13.165 | BCK_RS08680 or WP_000047607.1 | -
Succinylarginine dihydrolase | 2 H2O + 2 H+ + N2-Succinyl-L-arginine => CO2 + 2 Ammonium + N2-Succinyl-L-ornithine | cytosol | 2.6.1.69 | BCK_RS06230 or WP_000682328.1 | -
Spermidine acetyltransferase | Acetyl-CoA + Spermidine => N(1)-acetylspermidinium(2+) + CoA + H+ | cytosol | 2.3.1.57 | WP_000076827.1 or BCK_RS10390 | -
Spermidine acetyltransferase (N8) | Acetyl-CoA + Spermidine => CoA + H+ + N(8)-acetylspermidinium(2+) | cytosol | 2.3.1.57, 2.6.1.29 | WP_000076827.1 or BCK_RS10390 | -

Genes: BCK_RS21315, BCK_RS26790, BCK_RS15305, BCK_RS13355, BCK_RS21305, BCK_RS21300, 1217984.3.2933_19_1.peg, WP_000194421.1, BCK_RS17465, BCK_RS18905, WP_000019767.1, 1217984.3.2932_7.peg, BCK_RS12960, WP_000709176.1, BCK_RS09045, WP_001209831.1, BCK_RS20080, BCK_RS20075, BCK_RS15700, BCK_RS04900, BCK_RS18915, WP_000667670.1, WP_000682328.1, BCK_RS06230, WP_001075280.1, WP_000084887.1, BCK_RS16100, BCK_RS06215, WP_000252338.1, BCK_RS15295, BCK_RS26780, BCK_RS25235, BCK_RS17130, WP_000761549.1, BCK_RS00630, BCK_RS20210, 1217984.3.4002.peg, WP_000591701.1, BCK_RS16915, WP_000414848.1, BCK_RS23375, WP_041184490.1, 1217984.3.4000.peg, 1217984.3.4001.peg, WP_000886562.1, WP_000287877.1, WP_000649695.1, WP_000811332.1, BCK_RS15680, BCK_RS21145, BCK_RS13960, BCK_RS22615, WP_000820798.1, WP_000859269.1, BCK_RS06365, BCK_RS15710, BCK_RS15705, WP_000542619.1, BCK_RS08680, WP_000047607.1, 1217984.3.748.peg, BCK_RS02620, WP_000616655.1, 1217984.3.4693_17.peg, BCK_RS07270, BCK_RS15175, WP_000027269.1, WP_000956269.1, WP_000360708.1, BCK_RS20555, BCK_RS14170, BCK_RS14635, BCK_RS10720, BCK_RS09570, WP_000868752.1, WP_001025538.1, WP_014893512.1, BCK_RS14535, WP_000504752.1, WP_000076827.1, BCK_RS10390, BCK_RS17725, BCK_RS17720, BCK_RS17715, BCK_RS17745, WP_000841917.1, BCK_RS17735, WP_000903409.1, BCK_RS17730, WP_000582801.1, BCK_RS17740, WP_000594924.1